One subsystem of AGORA2 Cronobacter sakazakii E764, a genome-scale metabolic model of Cronobacter sakazakii E764, version 2.01: 22 reactions and 24 genes.

1. S-Adenosyl-L-methionine:zymosterol C-methyltransferase
   S-Adenosyl-L-methionine + zymosterol <=> S-Adenosyl-L-homocysteine + Fecosterol + H+  (cytosol)
   Genes: UOK_RS0101480 or WP_007870528.1

2. S-Adenosyl-L-methionine: Cycloartenol Methyltransferase
   S-Adenosyl-L-methionine + Cycloartenol <=> 24-Methylenecycloartanol + S-Adenosyl-L-homocysteine + H+  (cytosol)
   Genes: WP_007870528.1 or UOK_RS0101480

3. S-Adenosyl-L-methionine:cytochrome-c-L-lysine N6-methyltransferase
   Protein N6,N6-dimethyl-L-lysine + S-Adenosyl-L-methionine <=> Protein N6,N6,N6-trimethyl-L-lysine + S-Adenosyl-L-homocysteine  (cytosol)
   Genes: UOK_RS0111195

4. S-Adenosyl-L-methionine:calmodulin-L-lysine N6-methyltransferase
   S-Adenosyl-L-methionine + Calmodulin L-lysine <=> S-Adenosyl-L-homocysteine + Calmodulin N6-methyl-L-lysine + H+  (cytosol)
   Genes: UOK_RS0111195

5. S-adenosyl-L-methionine:16-methoxy-2,3-dihydro-3-hydroxytabersonine N-methyltransferase
   16-Methoxy-2,3-dihydro-3-hydroxytabersonine + S-Adenosyl-L-methionine <=> S-Adenosyl-L-homocysteine + Deacetoxyvindoline + H+  (cytosol)
   Genes: UOK_RS0109365 or WP_038879682.1

6. S-Adenosyl-L-methionine:5,7,4-trihydroxyflavone 4-O-methyltransferase
   S-Adenosyl-L-methionine + Apigenin <=> Acacetin + S-Adenosyl-L-homocysteine + H+  (cytosol)
   Genes: UOK_RS0115470 or UOK_RS0111250 or WP_038880696.1

7. UDP-glucose:cyanidin 3-O-rutinoside 5-O-beta-D-glucosyltransferase
   Cyanidin 3-O-rhamnosylglucoside + UDPglucose <=> Cyanidin 3-O-rutinoside 5-O-beta-D-glucoside + H+ + UDP  (cytosol)
   Genes: UOK_RS0114610

8. 2,7-dihydroxy-4-methoxyisoflavanone hydro-lyase
   2,7-Dihydroxy-4-methoxyisoflavanone <=> Formononetin + H2O  (cytosol)
   Genes: WP_007865534.1

9. 2-hydroxy-2,3-dihydrogenistein hydro-lyase (genistein-forming)
   2-Hydroxy-2,3-dihydrogenistein <=> Genistein + H2O  (cytosol)
   Genes: WP_007865534.1

10. Malonyl-CoA:anthranilate N-malonyltransferase
   anthranilate + Malonyl-CoA <=> CoA + N-Malonylanthranilate  (cytosol)
   Genes: UOK_RS0109475 or WP_004386142.1

11. (R)-mandelate:NAD+ 2-oxidoreductase
   NAD+ + (R)-Mandelate <=> Benzoylformate + H+ + NADH  (cytosol)
   Genes: UOK_RS0104830 or CsakCS931_RS02060 or WP_038878894.1

12. UDP-glucose:pelargonidin 3-O-rutinoside 5-O-beta-D-glucosyltransferase
   Pelargonidin 3-O-rutinoside + UDPglucose <=> H+ + Pelargonidin 3-rutinoside-5-glucopyranoside + UDP  (cytosol)
   Genes: UOK_RS0114610

13. quercetin:oxygen 2,3-oxidoreductase (decyclizing)
   O2 + Quercetin <=> 2-Protocatechoylphloroglucinolcarboxylate + carbon monoxide  (cytosol)
   Genes: CsakCS931_RS17420

14. (R)-(+)-Citronellal:NAD+ Oxidoreductase
   H2O + NAD+ + (R)-(+)-Citronellal <=> Citronellate + 2 H+ + NADH  (cytosol)
   Genes: CsakCS931_RS02060 or WP_038878894.1 or UOK_RS0104830

15. (S)-(-)-Citronellal:NAD+ Oxidoreductase
   H2O + NAD+ + (S)-3,7-Dimethyloct-6-enal <=> Citronellate + 2 H+ + NADH  (cytosol)
   Genes: UOK_RS0104830 or CsakCS931_RS02060 or WP_038878894.1

16. UDPglucose:trans-cinnamate beta-D-glucosyltransferase
   trans-Cinnamate + UDPglucose <=> trans-Cinnamoyl beta-D-glucoside + UDP  (cytosol)
   Genes: WP_007872566.1

17. 2,7,4-trihydroxyisoflavanone hydro-lyase (daidzein-forming)
   2,7,4-Trihydroxyisoflavanone <=> Daidzein + H2O  (cytosol)
   Genes: WP_007865534.1

18. thiomorpholine-3-carboxylate:NADP+ 5,6-oxidoreductase
   NADP+ + Thiomorpholine 3-carboxylate <=> 3,4-Dehydrothiomorpholine-3-carboxylate + H+ + NADPH  (cytosol)
   Genes: UOK_RS0117120

19. thiomorpholine-3-carboxylate:NAD+ 5,6-oxidoreductase
   NAD+ + Thiomorpholine 3-carboxylate <=> 3,4-Dehydrothiomorpholine-3-carboxylate + H+ + NADH  (cytosol)
   Genes: UOK_RS0117120

20. UDPglucose:gibberellin 2-O-beta-D-glucosyltransferase
   Gibberellin 3 + UDPglucose <=> Gibberellin 2-O-beta-D-glucoside + H+ + UDP  (cytosol)
   Genes: WP_071601440.1

21. violaxanthin-neoxanthin isomerase (epoxide-opening)
   Violaxanthin <=> Neoxanthin  (cytosol)
   Genes: WP_007854589.1 or UOK_RS0108700 or UOK_RS0100340 or UOK_RS0100490 or UOK_RS0118000

22. violaxanthin-neoxanthin isomerase (epoxide-opening)
   9-cis-Neoxanthin <=> 9-cis-Violaxanthin  (cytosol)
   Genes: WP_007854589.1 or UOK_RS0108700 or UOK_RS0100490 or UOK_RS0100340 or UOK_RS0118000

Subsystem: Flavonoid, isoflavonoid, and polyphenol metabolism